Oxidative Phosphorylation in an organism or community that the file does not name
Subsystem of bg11-EX_photon_e:5.41-1_b_sunrise_30Context_Model (extrevaro/e-merlin), a genome-scale metabolic model of an organism or community that the file does not name. It holds 9 reactions and 24 genes.
The model file names no subsystems; reactions are grouped by the subsystem or pathway that their identifiers have in BiGG, VMH, KEGG or MetaCyc, so a group may be only a fragment of its pathway.

reaction | equation | compartment | EC | gene rule | PMID
NAD transhydrogenase | Nicotinamide adenine dinucleotide phosphate - reduced + Nicotinamide adenine dinucleotide → Nicotinamide adenine dinucleotide phosphate + Nicotinamide adenine dinucleotide - reduced | cytosol | 1.6.1.1, 1.6.1.2, 1.6.1.3 | SGL_RS06815 and SGL_RS06840 | -
NADH dehydrogenase (ubiquinone-8 ) | H+ + Nicotinamide adenine dinucleotide - reduced + Ubiquinone-8 → Nicotinamide adenine dinucleotide + Ubiquinol-8 | cytosol | - | SGL_RS02610 or SGL_RS08115 or SGL_RS08135 or SGL_RS17540 | -
NADH dehydrogenase 2 (plastoquinone-8) (tilacoide) | H+ [cytosol] + Nicotinamide adenine dinucleotide - reduced [cytosol] + Plastoquinone [thylakoid lumen] → Nicotinamide adenine dinucleotide [cytosol] + Plastoquinol [thylakoid lumen] | several | - | SGL_RS08115 or SGL_RS08135 or SGL_RS17540 | -
Thioredoxin reductase (NADPH) | H+ + Nicotinamide adenine dinucleotide phosphate - reduced + Oxidized thioredoxin → Nicotinamide adenine dinucleotide phosphate + Reduced thioredoxin | cytosol | 1.6.4.5, 1.8.1.9 | SGL_RS18325 | -
Polyphosphate kinase | ATP C10H12N5O13P3 + Diphosphate ⇌ ADP C10H12N5O10P2 + Inorganic triphosphate | cytosol | - | SGL_RS15845 | -
Cytochrome c oxidase, synechocystis (2 protons periplasm) | 4 H+ [cytosol] + 2 Plastocyanin(Cu+) [periplasm] + 0.5 O2 [periplasm] → 2 H+ [periplasm] + 2 Plastocyanin(Cu2+) [periplasm] + H2O [periplasm] | several | - | (SGL_RS05540 and SGL_RS05545 and SGL_RS05550) or (SGL_RS05540 and SGL_RS05545 and SGL_RS09080) or (SGL_RS05540 and SGL_RS05550 and SGL_RS09075) or (SGL_RS05540 and SGL_RS09075 and SGL_RS09080) or (SGL_RS05545 and SGL_RS05550 and SGL_RS09865) or (SGL_RS05545 and SGL_RS09080 and SGL_RS09865) or (SGL_RS05550 and SGL_RS09075 and SGL_RS09865) or (SGL_RS09075 and SGL_RS09080 and SGL_RS09865) | -
Cytochrome c oxidase, synechocystis (2 protons) | 4 H+ [cytosol] + 2 Ferrocytochrome c6 [periplasm] + 0.5 O2 [periplasm] → 2 H+ [periplasm] + 2 Ferricytochrome c6 [periplasm] + H2O [periplasm] | several | - | (SGL_RS05540 and SGL_RS05545 and SGL_RS05550) or (SGL_RS05540 and SGL_RS05545 and SGL_RS09080) or (SGL_RS05540 and SGL_RS05550 and SGL_RS09075) or (SGL_RS05540 and SGL_RS09075 and SGL_RS09080) or (SGL_RS05545 and SGL_RS05550 and SGL_RS09865) or (SGL_RS05545 and SGL_RS09080 and SGL_RS09865) or (SGL_RS05550 and SGL_RS09075 and SGL_RS09865) or (SGL_RS09075 and SGL_RS09080 and SGL_RS09865) | -
ATP synthase (four protons for one ATP) (periplasm) | 3 ADP C10H12N5O10P2 [cytosol] + 14 H+ [periplasm] + 3 Phosphate [cytosol] → 3 H2O [cytosol] + 3 ATP C10H12N5O13P3 [cytosol] + 11 H+ [cytosol] | several | - | SGL_RS02670 and SGL_RS02675 and SGL_RS02680 and SGL_RS02685 and SGL_RS02690 and SGL_RS02695 and SGL_RS02700 and SGL_RS02705 and SGL_RS09705 and SGL_RS09710 | -
ATP synthetase(u) | 3 ADP C10H12N5O10P2 [cytosol] + 14 H+ [thylakoid lumen] + 3 Phosphate [cytosol] → 3 H2O [cytosol] + 3 ATP C10H12N5O13P3 [cytosol] + 11 H+ [cytosol] | several | - | SGL_RS02670 and SGL_RS02675 and SGL_RS02680 and SGL_RS02685 and SGL_RS02690 and SGL_RS02695 and SGL_RS02700 and SGL_RS02705 and SGL_RS09705 and SGL_RS09710 | -